# Sulfur relay system - Chlamydia trachomatis RC-F(s)/852
KEGG pathway cthf04122
Organism: Chlamydia trachomatis RC-F(s)/852 (Prokaryotes > Bacteria > Chlamydiota > Chlamydia)
Derived from the reference map by orthology, which does not show that the pathway is active here.
Class: Genetic Information Processing > Folding, sorting and degradation

Genes
  CTRC852_01365: putative cysteine desulfurase [K04487; EC 2.8.1.7]
  CTRC852_03900: cysteine desulfurase [K04487; EC 2.8.1.7]
  mnmA (CTRC852_01515): tRNA-specific 2-thiouridylase MnmA [K00566; EC 2.8.1.13]
